One subsystem of AGORA2 Enterococcus faecalis B3053, a genome-scale metabolic model of Enterococcus faecalis B3053, version 2.01: 7 reactions and 9 genes.

- L-arabinitol + NADP+ <-> L-arabinose + H+ + NADPH in the cytosol. L-arabinitol:NADP oxidoreductase (EC 1.1.1.21), encoded by SAQ_RS11615 or SAQ_RS09120.
- D-Mannonate -> 2-Dehydro-3-deoxy-D-gluconate + H2O in the cytosol. D-mannonate hydrolyase (EC 4.2.1.8), encoded by SAQ_RS06175.
- 2-Dehydro-3-deoxy-D-gluconate + ATP -> 2-Dehydro-3-deoxy-D-gluconate 6-phosphate + ADP + H+ in the cytosol. 2-dehydro-3-deoxygluconokinase (EC 2.7.1.178, 2.7.1.45), encoded by SAQ_RS17030 or SAQ_RS08155.
- L-Ribulose 5-phosphate <-> L-Xylulose 5-phosphate in the cytosol. L-ribulose-5-phosphate 3-epimerase (EC 5.1.3.22, 5.-.-.-), encoded by 1157363.3.2977_38.peg.
- L-Ribulose 5-phosphate <-> D-xylulose 5-phosphate(2-) in the cytosol. L-ribulose-phosphate 4-epimerase (EC 5.1.3.4), encoded by SAQ_RS11585.
- ATP + L-xylulose <-> ADP + H+ + L-Xylulose 1-phosphate in the cytosol. Rhamnulokinase (EC 2.7.1.5), encoded by SAQ_RS08195.
- aldehydo-D-xylose <-> D-xylulose in the cytosol. xylose isomerase (EC 5.3.1.5), encoded by SAQ_RS08760.

Subsystem: Pentose and glucuronate interconversions